S1SBMLmodel (Benjamin-Reyes-S/MitoCore-curation-workflow): Isoleucine degradation
Organism: Homo sapiens
8 reactions and 9 genes.

1. OIVD3m NAD+ + CoA + (S)-3-Methyl-2-oxopentanoicacid -> NADH + CO2 + (S)-2-Methylbutanoyl-CoA (OIVD3m_GPRSPLIT_1), EC 1.2.4.4, 2.3.1.168, 1.8.1.4
   NAD [mitochondrion] + CoA [mitochondrion] + (S)-3-Methyl-2-oxopentanoic acid [mitochondrion] + 1.46199e-06 Pseudo-metabolite of protein ENSG00000137992 [sMOMENT] + 1.46199e-06 Pseudo-metabolite of protein ENSG00000091140 [sMOMENT] + 0.000294279 prot_pool pseudometabolite for unmeasured proteins [autoPACMEN] -> NADH [mitochondrion] + CO2 [mitochondrion] + 2-Methylbutanoyl-CoA [mitochondrion]
   Genes: BCKDHA and BCKDHB and DBT and DLD
   KEGG R07603, R07604

2. r0603 (S)-2-Methylbutanoyl-CoA + Q --> 2-Methylbut-2-enoyl-CoA + QH2 (r0603_GPRSPLIT_1), EC 1.3.8.1
   2-Methylbutanoyl-CoA [mitochondrion] + Ubiquinone [mitochondrion] + 1.34192e-05 Pseudo-metabolite of protein ENSG00000122971 [sMOMENT] + 0.000594431 prot_pool pseudometabolite for unmeasured proteins [autoPACMEN] -> 2-Methylbut-2-enoyl-CoA [mitochondrion] + Ubiquinol [mitochondrion]
   Genes: ACADS
   KEGG R03172

3. ECOAH9m 2-Methylbut-2-enoyl-CoA + H2O --> (2S,3S)-3-Hydroxy-2-methylbutanoyl-CoA (ECOAH9m_GPRSPLIT_1), EC 4.2.1.17
   H2O [mitochondrion] + 2-Methylbut-2-enoyl-CoA [mitochondrion] + 1.45054e-06 Pseudo-metabolite of protein ENSG00000127884 [sMOMENT] + 4.5528e-05 prot_pool pseudometabolite for unmeasured proteins [autoPACMEN] -> (2S,3S)-3-Hydroxy-2-methylbutanoyl-CoA [mitochondrion]
   Genes: ECHS1
   KEGG R04204

4. HACD9m (2S,3S)-3-Hydroxy-2-methylbutanoyl-CoA + NAD+ --> 2-Methylacetoacetyl-CoA + NADH + H+ (HACD9m_GPRSPLIT_1_TG_forward), EC 1.1.1.35
   NAD [mitochondrion] + (2S,3S)-3-Hydroxy-2-methylbutanoyl-CoA [mitochondrion] + 2.45821e-06 Pseudo-metabolite of protein ENSG00000138796 [sMOMENT] + 8.43019e-05 prot_pool pseudometabolite for unmeasured proteins [autoPACMEN] -> H [mitochondrion] + NADH [mitochondrion] + 2-Methylacetoacetyl-CoA [mitochondrion]
   Genes: HADH
   KEGG R04203

5. ACACT10m CoA + 2-Methylacetoacetyl-CoA --> Propanoyl-CoA + Acetyl-CoA (ACACT10m_GPRSPLIT_1), EC 2.3.1.16
   CoA [mitochondrion] + 2-Methylacetoacetyl-CoA [mitochondrion] + 8.96057e-05 Pseudo-metabolite of protein ENSG00000167315 [sMOMENT] + 0.00375663 prot_pool pseudometabolite for unmeasured proteins [autoPACMEN] -> Acetyl-CoA [mitochondrion] + Propanoyl-CoA [mitochondrion]
   Genes: ACAA2
   KEGG R00927

6. HACD9m (2S,3S)-3-Hydroxy-2-methylbutanoyl-CoA + NAD+ --> 2-Methylacetoacetyl-CoA + NADH + H+ (HACD9m_GPRSPLIT_1_TG_reverse), EC 1.1.1.35
   H [mitochondrion] + NADH [mitochondrion] + 2-Methylacetoacetyl-CoA [mitochondrion] + 2.45821e-06 Pseudo-metabolite of protein ENSG00000138796 [sMOMENT] + 8.43019e-05 prot_pool pseudometabolite for unmeasured proteins [autoPACMEN] -> NAD [mitochondrion] + (2S,3S)-3-Hydroxy-2-methylbutanoyl-CoA [mitochondrion]
   Genes: HADH
   KEGG R04203

7. ILETAm L-Isoleucine + 2-Oxoglutarate --> (S)-3-Methyl-2-oxopentanoicacid + L-Glutamate (ILETAm_GPRSPLIT_1_TG_forward), EC 2.6.1.42
   2-Oxoglutarate [mitochondrion] + L-Isoleucine [mitochondrion] + 3.97393e-06 Pseudo-metabolite of protein ENSG00000105552 [sMOMENT] + 0.000175997 prot_pool pseudometabolite for unmeasured proteins [autoPACMEN] -> L-Glutamate [mitochondrion] + (S)-3-Methyl-2-oxopentanoic acid [mitochondrion]
   Genes: BCAT2
   KEGG R02199

8. ILETAm L-Isoleucine + 2-Oxoglutarate --> (S)-3-Methyl-2-oxopentanoicacid + L-Glutamate (ILETAm_GPRSPLIT_1_TG_reverse), EC 2.6.1.42
   L-Glutamate [mitochondrion] + (S)-3-Methyl-2-oxopentanoic acid [mitochondrion] + 2.76396e-06 Pseudo-metabolite of protein ENSG00000105552 [sMOMENT] + 0.00012241 prot_pool pseudometabolite for unmeasured proteins [autoPACMEN] -> 2-Oxoglutarate [mitochondrion] + L-Isoleucine [mitochondrion]
   Genes: BCAT2
   KEGG R02199